One subsystem of Path2Models BMID000000140708, a genome-scale metabolic model of Brachybacterium faecium (strain ATCC 43885 / DSM 4810 / NCIB 9860): 3 reactions.
The model assigns no subsystems; reactions are grouped by the KEGG pathway of their KEGG reaction, so a group may be only a fragment of its pathway. Arrows are two-way because the pipeline did not curate directions.

reaction | equation | compartment | EC | gene rule | PMID
D-threo-2,4-diaminopentanoate:NADP+ oxidoreductase(deaminating) | H(+) + NH4(+) + 2-amino-4-oxopentanoic acid zwitterion + NADPH <-> (2R,4S)-2,4-diazaniumylpentanoate + H2O + NADP(+) | intracellular | 1.2.1.12, 1.4.1.12 | - | -
D-Ornithine 4,5-aminomutase | D-ornithinium(1+) <-> (2R,4S)-2,4-diazaniumylpentanoate | intracellular | 5.4.3.5 | - | -
ornithine racemase | L-ornithinium(1+) <-> D-ornithinium(1+) | intracellular | 5.1.1.10, 5.1.1.12, 5.1.1.9 | - | -

Subsystem: D-Arginine and D-ornithine metabolism